Cardiolipin Biosynthesis CL(8:0/14:0/16:0/i-24:0) (SMP0230206)

Organism: Homo sapiens
Category: Metabolite Pathway / Metabolic

Description:
Cardiolipin (CL) is an important component of the inner mitochondrial membrane where it constitutes about 20% of the total lipid composition. It is essential for the optimal function of numerous enzymes that are involved in mitochondrial energy metabolism (Wikipedia). Cardiolipin biosynthesis occurs mainly in the mitochondria, but there also exists an alternative synthesis route for CDP-diacylglycerol that takes place in the endoplasmic reticulum. This second route may supplement this pathway. All membrane-localized enzymes are coloured dark green in the image. First, dihydroxyacetone phosphate (or glycerone phosphate) from glycolysis is used by the cytosolic enzyme glycerol-3-phosphate dehydrogenase [NAD(+)] to synthesize sn-glycerol 3-phosphate. Second, the mitochondrial outer membrane enzyme glycerol-3-phosphate acyltransferase esterifies an acyl-group to the sn-1 position of sn-glycerol 3-phosphate to form 1-acyl-sn-glycerol 3-phosphate (lysophosphatidic acid or LPA). Third, the enzyme 1-acyl-sn-glycerol-3-phosphate acyltransferase converts LPA into phosphatidic acid (PA or 1,2-diacyl-sn-glycerol 3-phosphate) by esterifying an acyl-group to the sn-2 position of the glycerol backbone. PA is then transferred to the inner mitochondrial membrane to continue cardiolipin synthesis. Fourth, magnesium-dependent phosphatidate cytidylyltransferase catalyzes the conversion of PA into CDP-diacylglycerol. Fifth, CDP-diacylglycerol--glycerol-3-phosphate 3-phosphatidyltransferase synthesizes phosphatidylglycerophosphate (PGP). Sixth, phosphatidylglycerophosphatase and protein-tyrosine phosphatase dephosphorylates PGP to form phosphatidylglycerol (PG). Last, cardiolipin synthase catalyzes the synthesis of cardiolipin by transferring a phosphatidyl group from a second CDP-diacylglycerol to PG. It requires a divalent metal cation cofactor.

References:
PMID 16678169, PMID 21173190, PMID 22409430, PMID 18238778, PMID 16460752, PMID 24549054, PMID 7772607, PMID 14702039, PMID 17974005